One subsystem of AGORA2 Escherichia coli FDA505, a genome-scale metabolic model of Escherichia coli FDA505, version 2.01: 575 reactions and 117 genes.

1. Demand for ATP, Cytosolic
   ATP + H2O => ADP + H+ + phosphate  (cytosol)

2. DNA replication
   => DNA replication  (cytosol)
   Genes: unknown gene and ECFDA505_RS07125 and (WP_001295576.1 or ECFDA505_RS16175) and ECFDA505_RS22105 and unknown gene and (WP_000059116.1 or ECFDA505_RS03510) and ECFDA505_RS02980 and unknown gene and ECFDA505_RS17925 and (ECFDA505_RS11130 or WP_001281251.1) and unknown genes and ECFDA505_RS02390 and (ECFDA505_RS28630 or ECFDA505_RS24720 or ECFDA505_RS01765 or ECFDA505_RS31640 or WP_000126692.1 or WP_000290823.1) and ECFDA505_RS21345 and unknown gene and (WP_000072067.1 or ECFDA505_RS03525) and unknown gene and ECFDA505_RS10085 and ECFDA505_RS23675 and (ECFDA505_RS06975 or WP_000016225.1 or WP_000918827.1) and ECFDA505_RS07195 and ECFDA505_RS03515

3. Protein biosynthesis
   => Protein biosynthesis  (cytosol)
   Genes: ECFDA505_RS05840 and ECFDA505_RS05830 and ECFDA505_RS04020 and ECFDA505_RS06400 and ECFDA505_RS14015 and ECFDA505_RS05820 and (ECFDA505_RS05920 or ECFDA505_RS23040) and ECFDA505_RS06215 and ECFDA505_RS06980 and ECFDA505_RS05865 and ECFDA505_RS10135 and ECFDA505_RS06405 and ECFDA505_RS05845 and ECFDA505_RS05875 and ECFDA505_RS05870 and ECFDA505_RS13220 and ECFDA505_RS19875 and ECFDA505_RS04015 and ECFDA505_RS06505 and ECFDA505_RS01055 and ECFDA505_RS05860 and ECFDA505_RS17975 and ECFDA505_RS05815 and ECFDA505_RS23655 and ECFDA505_RS09165 and ECFDA505_RS02150 and ECFDA505_RS05910 and ECFDA505_RS05880 and ECFDA505_RS05905 and ECFDA505_RS05885 and ECFDA505_RS05610 and ECFDA505_RS05850 and ECFDA505_RS14025 and ECFDA505_RS24435 and ECFDA505_RS14020 and (ECFDA505_RS18565 or ECFDA505_RS23035 or ECFDA505_RS02385) and ECFDA505_RS21335 and ECFDA505_RS19705 and ECFDA505_RS21810 and ECFDA505_RS03505 and unknown gene and ECFDA505_RS05775 and ECFDA505_RS13270 and ECFDA505_RS04355 and ECFDA505_RS08840 and ECFDA505_RS0124930 and unknown genes and ECFDA505_RS06210 and ECFDA505_RS14400 and ECFDA505_RS05945 and ECFDA505_RS09180 and ECFDA505_RS01050 and ECFDA505_RS02145 and ECFDA505_RS02155 and ECFDA505_RS11800 and (WP_000004459.1 or ECFDA505_RS05975) and ECFDA505_RS09625 and ECFDA505_RS00800 and ECFDA505_RS05925 and ECFDA505_RS23745 and ECFDA505_RS05900 and ECFDA505_RS05780 and ECFDA505_RS05935 and unknown gene and ECFDA505_RS05895 and ECFDA505_RS05930 and ECFDA505_RS14010 and ECFDA505_RS0127875 and ECFDA505_RS05855 and ECFDA505_RS01410 and ECFDA505_RS04360 and ECFDA505_RS01060 and ECFDA505_RS05890 and ECFDA505_RS14005 and ECFDA505_RS05825 and ECFDA505_RS05835

4. RNA transcription
   => RNA transcription  (cytosol)
   Genes: (WP_000239733.1 or ECFDA505_RS03500) and (ECFDA505_RS06485 or WP_001031057.1) and ECFDA505_RS05940 and ECFDA505_RS10670 and ECFDA505_RS07025 and ECFDA505_RS09175 and ECFDA505_RS02140 and (WP_000437371.1 or ECFDA505_RS06970) and ECFDA505_RS09345 and unknown genes and ECFDA505_RS02135

Boundary reactions, cytosol, leaves the system: 4-Hydroxy-benzyl alcohol; 5-deoxyribose; 5-Methylthio-D-ribose; S-Adenosyl-4-methylthio-2-oxobutanoate; glycolaldehyde; Hydroquinone; Sodium; Biotin; 5-Deoxyadenosine; glycine betaine; KDO(2)-lipid IV(A) with laurate; [ThiS protein].

Boundary reactions, cytosol, both ways: 4,5-dihydroxy-2,3-pentanedione; Produced biomass; 5,6-Dimethylbenzimidazole; Sulfur; Thiocarboxy-[ThiS protein].

Boundary reactions, extracellular space, both ways: 1,5-Diaminopentane; 1-hydroxy S-ibuprofen; 1-hydroxy S-ibuprofen-glucuronide; 1-OH-midazolam-glucuronide; 1-OH-midazolam; 2-Dehydro-3-deoxy-D-gluconate; 2-Demethylmenaquinone 8; 2-hydroxy-atorvastatin-acid / ortho-hydroxy-atorvastatin acid; 2-hydroxy-atorvastatin-acyl-glucuronide; 2-hydroxy-atorvastatin-lactone / ortho-hydroxy-atorvastatin lactone; 2-hydroxy-atorvastatin-lactone-glucuronide; 2-hydroxy-S-ibuprofen; 2-hydroxy S-ibuprofen-glucuronide; 2-Oxobutanoate; 2-Hydroxycarbamazepine; 2-Hydroxy Carbamazepine Glucuronide; 2-Hydroxymetronidazole; 2-Hydroxymetronidazole Glucuronide; L-dopa; 3-hydroxy S-ibuprofen; 3-hydroxy S-ibuprofen-glucuronide; 3-methoxy-acetaminophen; 3-Hydroxycarbamazepine; 3-Hydroxy Carbamazepine Glucuronide; 3-Hydroxydesloratadine; 3-Hydroxydesloratadine Glucuronide; 3-Hydroxy N-Desethylamiodarone (3-Hydroxy_MDEA) (M8); 3-Hydroxy N-Desethylamiodarone Glucuronide (3-Hydroxy_MDEA_Glc) (M15); 3-Hydroxymorphinan; 3-Hydroxymorphinan O-Glucuronide; 4-Aminobutanoate; 4-Aminobenzoate; 4-Dehydroxytempol; 4-Dehydroxytempol 1-O-Glucuronide; 4-OH-midazolam-glucuronide; 4-Hydroxydiclofenac; 4-Hydroxydiclofenac Glucuronide; 4-Hydroxybenzyl Ketoprofen; 4-Hydroxybenzyl Ketoprofen Glucuronide; 4-Hydroxy Levamisole (M1); 4-Hydroxy Levamisole Glucuronide; 4-Hydroxymethamphetamine; 4-Hydroxymethamphetamine Glucuronide; 4-Hydroxypropanolol; 4-Hydroxypropranolol Glucuronide; 4-Hydroxytriazolam; 4-Hydroxy Triazolam Glucuronide; 4-Hydroxyvoriconazole; 4-Hydroxyvoriconazole Glucuronide; 4-OH-midazolam; 5-Aminosalicylic Acid (Mesalamine); 5-Fluorouracil; 5-Methyltetrahydrofolate; 5-Hydroxy-Sulfapyridine; 5-Hydroxy-Sulfapyridine-O-Glucuronide; 5-hydroxy-fluvastatin; 5-hydroxy-fluvastatin-glucuronide; 6-beta-OH-gliclazide; 6-beta-OH-gliclazide-glucuronide; 6-hydroxy-fluvastatin; 6-hydroxy-fluvastatin-glucuronide; 7-Aminoclonazepam; 7-beta-OH-gliclazide; 7-beta-OH-gliclazide-glucuronide; 7-Dehydrochenodeoxycholate; 3alpha,12alpha-Dihydroxy-7-oxo-5beta-cholanate; 7-hydroxy-Efavirenz; 7-hydroxy-Efavirenz Glucuronide; 8,14-Dihydroxyefavirenz; 8,14-Dihydroxyefavirenz Glucuronide; 8-hydroxy-Efavirenz; 8-hydroxy-Efavirenz Glucuronide; chenodeoxycholate; L-cysteate(1-); N-Hydroxylated Phenacetin; N-Hydroxylated Phenacetin Glucuronide; R-6-Hydroxywarfarin; R-6-Hydroxywarfarin Glucuronate; R-7-Hydroxywarfarin; R-7-Hydroxy Warfarin Glucuronate; R-8-Hydroxywarfarin; R-8-Hydroxywarfarin Glucuronate; S-4-Hydroxywarfarin; S-4-Hydroxywarfarin Glucuronate; S-6-Hydroxywarfarin; S-6-Hydroxywarfarin Glucuronate; Acetate; N-Acetyl-5-Aminosalicylic Acid; Acetyl 4-Aminobenzoylglycine; Acetyl 4-Aminobenzoylglycine Glucuronide; Acetaldehyde; N-acetyl-D-glucosamine; N-Acetylisoniazid; acetaminophen/ paracetamol; Acetaminophen Glucuronide; Acetaminophen glucuronide; Adenosine; Adenosylcobalamin; 2-Oxoglutarate; D-alanine; L-alanine; L-alanyl-L-aspartate; L-alanyl-L-glutamine; L-alanyl-L-glutamate; L-alanylglycine; L-alanyl-L-histidine; L-alanyl-L-leucine; L-alanyl-L-threonine; Allantoin; 4-Hydroxyalprazolam; 4-Hydroxyalprazolam Glucuronide; Alpha-Hydroxyalprazolam; Alpha-Hydroxyalprazolam Glucuronide; Desmethylalfentanil (AM14); Desmethylalfentanil Glucuronide (AM14 Glucuronide); AM1c (cyclosporine); AM1c-glucuronide (cyclosporine); N-(4-Hydroxyphenyl)Propanamide (AM5); N-(4-Hydroxyphenyl)Propanamide Glucuronide (AM5 Glucuronide); Desmethylnoralfentanil (AM6); Desmethylnoralfentanil Glucuronide (AM6 Glucuronide); Amiodarone; Carboxylamiodarone (M12); Carboxylamiodarone Glucuronide (M19); Amiodarone Glucuronide (M16); 4-Aminobenzoylglycine; 4-Aminobenzoylglycine Glucuronide; Oxidation Product Of M3 M6; Amantadine M6 Glucuronide; 7-Amino Nitrozepam; L-arabinose; Arbutin; L-arginine; L-asparagine; arsenite; arsenate; L-aspartate; atorvastatin-acid; atorvastatin-acyl-glucuronide / G2; atorvastatin-ether-glucuronide -G1; atorvastatin-lactone; atorvastatin-lactone-ether-glucuronide / G3; (Bis-(P-Hydroxyphenyl)-Pyridyl-2-Methane; Bis-(P-Hydroxy-Phenyl)-Pyridyl-2-Methane Glucuronide; BILR 355; BILR M10; BILR M12; BILR M14; BILR M15; BILR M16.

Boundary reactions, extracellular space, both ways: BILR M7; Bosentan; Bosentan Glucuronide; Biotin; butanesulfonate; benzoate; Benzoic Acid Glucuronide; Benzamide; calcium(2+); S-carboxy ibuprofen; S-carboxy ibuprofen glucuronide; Cob(I)alamin; Cob(II)alamin; Carbamazepine; Carbamazepine Glucuronide; Cadmium; CD6168; CD6168 Glucuronide; L-cysteinylglycine; Chloramphenicol; Chloramphenicol 3-Glucuronide; Choline; Cholate; Citrate; Chloride; Celecoxib; Carboxycelecoxib; Carboxycelecoxib Glucuronide; Celecoxib Glucuronide; Clopidogrel Carboxylic Acid; Clopidogrel Acyl-Beta-D-Glucuronide; Carbon dioxide; Co2+; L-Carnitine; cerivastatin-M1; cerivastatin-M23; cytosine; crotonobetaine; Cu2+; cerivastatin-M1-glucuronide; cerivastatin-M23-glucuronide; Cyanate; Cytidine; Clonazepam; Deaminated Amiodarone (M5); Deaminated Amiodarone Glucuronide (M14); 2-deoxyadenosine; Diclofenac; Diclofenac Acyl Glucuronide; deoxycholic acid; Deoxycytidine; Di-N-Desethylamiodarone (DDEA); Di-N-Desethylamiodarone Glucuronide Conjugate (DDEA_Glc); Desmethylastemizole; Desmethylastemozole Glucuronide; Gemcitabine; 2,2-Difluorodeoxyuridine; glycochenodeoxycholate; Deoxyguanosine; 2,3-dihydroxicinnamic acid; 3-(2,3-Dihydroxyphenyl)propanoate; Digoxin; Digoxin 16-Glucuronide; Deoxyinosine; Deleobuvir; Deleobuvir Glucuronide; Dimethylamine; Dimethyl sulfide; Dimethyl sulfoxide; 5-O-Desmethyl Donepezil; 6-O-Desmethyldonepezil; Donepezil Metabolite M11; Donepezil Metabolite M12; Donepezil Metabolite M13; Donepezil Metabolite M14; Donepezil Metabolite M9; Etravarine Dihydroxylated (M4, M5, M6); Etravarine Dihydroxylated Glucuronide; Dihydroxyvoriconazole; Dihydroxyvoriconazole Glucuronide; Dopamine; 2-deoxy-D-ribose; Deoxyuridine; Dextrorphan; Dextrorphan O-Glucuronide; Efavirenz; Efavirenz Glucuronide; Eltrombopag; Eltrombopag Glucuronide (M2); Eltrombopag M3 (Glucuronide Conjugate); Eltrombopag M4 (Glucuronide Conjugate); Estradiol c; 17beta-estradiol 3-glucosiduronic acid; Estriol c; 16-Glucuronide-estriol; Estrone cytosol; estrone 3-glucosiduronic acid; Ethanolamine; ethanesulfonate; Ethanol; Ezetimibe; Ezetimibe Glucuronide; formaldehyde; 5-Fluorocytosine; Fe2+; Fe3+; Ferrichrome; Folate; Formate; D-Fructose; D-Fructuronate; L-Fucose 1-phosphate; Fumarate; fluvastatin; fluvstatin-glucuronide; des-isopropyl-dihydro-fluvastatin-tetranor; des-isopropyl-dihydro-fluvastatin-tetranor-glucuronide; D-Glucose 6-phosphate; D-Galactose; D-Galactarate; D-Galactonate; galactitol; D-Galacturonate; D-Glucosamine; gamma-butyrobetaine; glycocholate; glucuronide-conjugate of 3-methoxy-acetaminophen; D-glucose; D-gluconate; D-glucarate(2-); D-glucuronate; L-glutamine; Galantamine; Galantamine Glucuronide; L-glutamate; Glycine; Glycyl-L-asparagine; Glycyl-L-aspartate; glycine betaine; Glycerol; Glycerol 3-phosphate; Gly-Cys; Glycyl-L-glutamine; Glycyl-L-glutamate; Glycylleucine; Glycyl-L-methionine; Glycylphenylalanine; Glycylproline; Glycyl-L-tyrosine; Gemfibrozil.

Boundary reactions, extracellular space, both ways: Gemfibrozil 1-O-Beta-Glucuronide; Gemfibrozil M1 (4-Ring Hydroxylated Metabolite); Gemfibrozil M2 (Benzyl Alcohol Metabolite); Gemfibrozil M3 (Benzoic Acid Metabolite); M3 Glucuronide; M2 Glucuronide; M1 Glucuronide; Guanosine; glucuronide-thiomethyl-acetaminophen conjugate; proton; Hydrogen; Water; Hexadecanoate (n-C16:0); hexanesulfonate; Hg2+; L-histidine; Hesperetin; Hesperetin 3,7-Diglucuronide; Hesperetin 3-O-Glucuronide (Aglycone Of Hesperidin); Hesperetin 3-O-Sulfate; Hesperetin 3-O-Glucuronide 7-Sulfate; Hesperetin 7-O-Glucuronide (Aglycone Of Hesperidin); Hesperetin 7-O-Sulfate; Hesperetin 7-O-Glucuronide 3-Sulfate; Hypoxanthine; ibuprofen-S; ibuprofen acyl glucuronide; L-Idonate; L-isoleucine; Indomethacin; Indomethacin Glucuronide; indole-3-acetate; Indole; Inosine; Indinavir; Indanyl Glucuronide M1; Isethionic acid; Isoniazid; Isosorbide 5-Mononitrate; Isosorbide 5-Mononitrate 2-Beta-D-Glucuronide; potassium; Ketoprofen (2-(3-Benzoylphenyl)Propionic Acid); Ketoprofen Glucuronide; D-lactate; L-lactate; Lactulose; Lactose; L-leucine; Losartan-E3174/ losartan-M6; Losartan; Losartan-N1-glucuronide; Losartan-M4 (glucuronide derivative); Losartan-N2-glucuronide / Losartan-M7; L-lysine; L-malate; Maltose; Maltohexaose; maltotriose; D-Mannose; D-Mannose 6-phosphate; mannotriose (beta-1,4); Midazolam; Midazolam Glucuronide; Midazolam-Glucuronide; Melibiose; methanol; D-Methionine; L-methionine; L-methionyl-L-alanine; L-methionine-R-sulfoxide; L-Methionine Sulfoxide; magnesium; Misonidazole; Misonidazole Glucuronide; Mn2+; D-Mannitol; 3-(n-Morpholino)Propanesulfonic Acid; Menaquinone 7; Menaquinone 8; Morphine; Morphine 3-Glucuronide; Morphine 6-Glucuronide; methanesulfonate; Metronidazole; Metronidazole Beta-D-Glucuronide; Sodium; Nicotinate; Nicotinamide; Nitrosochloramphenicol; Ammonium; NMN; Nitrite; Nitrate; Nisoldipine (M5); Nisoldipine (M5) Glucuronide; Norverapamil; Norverapamil Glucuronide; Nitrazepam, Benzalin, Neozepam; O2; octadecanoate (n-C18:0); O-Desmethylepigalantamine; O-Desmethylepigalantamine Glucuronide; O-Desmethylgalantamine; O-Desmethylgalantamine Glucuronide; Etravarine Monohydroxylated (M1, M2, M3); Etravarine Monohydroxylated Glucuronide (M7); P-Hydroxyphenobarbital; Phenobarbital O-Glucuronide; Ornithine; oxalate(2-); phenylacetate; Lead; p-Cresol; L-phenylalanine; Protoheme; p-hydroxyphenylpropionic acid; 3-(3-Hydroxyphenyl)Propionate Glucuronide; Phenacetin Glucuronide; hydrogenphosphate; Pimelate; (R)-Pantothenate; Propionate; Diphosphate; Phenylpropanoate; L-proline; Probenecid; Probenecid Acyl Beta-D-Glucuronide; Prontosil; Prontosil Glucuronide; Propranolol; Propranolol Glucuronide; Paroxetine Mi; Paroxetine Mii; Paroxetine Mii Glucuronide; Paroxetine Mi Glucuronide; Putrescine; pitavastatin; pitavastatin-glucuronide; pravastatin; pravastatin glucuronide; Pyridoxamine; Pyridoxal; Pyridoxine; R406; Lactam N-Glucuronide Of R406; R529; Glucuronide R529; R788 (Fostamatinib); Regorafenib; regorafenib-N-ß-glucuronide.

Boundary reactions, extracellular space, both ways: Repaglinide; Repaglinide Acyl-Beta-D-Glucuronide; D-ribose; Riboflavin; SKF 104557 (N-Despropyl Ropinirole); SKF 104557 Carbamyl Glucuronide; SKF 96990; SKF 96990 Glucuronide; Hydroxy Ropinirole; SKF 89124 Glucuronide; rosuvastatin; rosuvastatin-glucuronide; Salicin; Sb-611855 (Intermediate Of M3); Sb_Y (Intermediate Of M4); D-glucitol; SCH 488128; SCH 57871; SCH 57871 Glucuronide; selenate; selenite; D-serine; L-serine; Nw 1689 (N-Dealkylated Safinamide); Nw 1689 Acyl Glucuronide; Sulfathiazole; Sulfathiazole Glucuronide; Siroheme; simvastatin-acyl-glucuronide; 2-Sulfamoylacetylphenol; 2-Sulfamoylacetylphenol Glucuronide; simvastatin dihydroxy acid form; SN-38; SN38 glucuronide; sulfate; Spermidine; Sulfinpyrazone; Sulfinpyrazone Glucuronide; Sulfinpyrazone Sulfone; Sulfinpyrazone Sulfone Glucuronide; Sitagliptin; Sitagliptin M3 (Ether Glucuronide Conjugate Of A Hydroxylated Derivative); Sitagliptin M4 (N-Carbomyl Glucuronide Conjugate); Succinate; Sucrose; sulfoacetate; D-Tagaturonate; N-(2-Methyl-3-Chlorophenyl)-Anthranilic Acid; Taurine; taurocholate; taurochenodeoxycholate; Taurodeoxycholic acid; Troglitazone; Troglitazone Glucuronide; 5,6,7,8-Tetrahydrofolate; Thiamin; L-threonine; thiomethyl-sulphoxide-conjugate-acetaminophen; Thymidine; Tolfenamic Acid; Tolfenamic Acid 1A; Tolfenamic Acid 1B; Tolfenamic Acid 1X; Tolfenamic Acid 2; Tolfenamic Acid 2A; Tolfenamic Acid 3; Tolfenamic Acid 4; N-(2-Hydroxymethyl-3-Chlorophenyl)-Anthranilic Acid; N-(2-Hydroxymethyl-3-Chloro-4-Hydroxyphenyl)-Anthranilic Acid; N-(2-Formyl-3-Chlorophenyl) Anthranilic Acid; N-(2-Methyl-3- Chloro-4-Hydroxyphenyl)-Anthranilic Acid; Tolfenamic Acid M4A; N-(2-Methyl-3-Chloro-5-Hydroxyphenyl)-Anthranilic Acid; Tolfenamic Acid M5A; Tolfenamic Acid M5B; N-(2-Carboxy-3-Chlorophenyl)-Anthranilic Acid; N-(2-Methyl-3-Chloro-4-Metoxyphenyl)-Anthranilic Acid; Telmisartan; Telmisartan Glucuronide; trimethylamine; thiomethyl-conjugate-acetaminophen; Trimethylamine N-oxide; Tolcapone; Tolcapone N-Acetyl Amino Metabolite; Tolcapone N-Acetyl Amino Glucuronide; Tolcapone Amine Derivative; Tolcapone Amine Glucuronide; Tolcapone 3-Beta-D-Glucuronide; Tempol 1-O-Glucuronide And 4-O-Glucoside; Tempol 4-O-Glucoside; Tempol 4-O-Glucuronide; Tempol Hydroxylamine; Trehalose; L-tryptophan; thiomethyl-sulphoxide-acetaminophen-glucuronide; thiosulfate(2-); tetradecanoate (n-C14:0); L-tyrosine; uracil; Uridine; L-valine; Xanthine; aldehydo-D-xylose; Zinc.

Subsystem: Exchange/demand reaction